One subsystem of cmtKEGGModel (sysbiomics/Cordyceps_militaris-GEM), a genome-scale metabolic model of an organism or community that the file does not name: 4 reactions and 10 genes.

- NADPH + Oxygen + H+ + 3-Cresol <-> H2O + NADP+ + 2,3-Dihydroxytoluene in the system. 3-Cresol,NADPH:oxogen oxidoreductase (2-hydroxylating) (EC 1.14.13.7), encoded by (CCM_03625) or (CCM_05662) or (CCM_06295) or (CCM_07435) or (CCM_09091).
- Oxygen + 4-Methylcatechol <-> 3-Methyl-cis,cis-hexadienedioate in the system. 4-Methylcatechol:oxygen 1,2-oxidoreductase(decyclizing) (EC 1.13.11.1), encoded by (CCM_05331) or (CCM_06440) or (CCM_08212).
- H2O + 3-Chloro-2-methyldienelactone <-> 3-Chloro-2-methylmaleylacetate in the system. dienelactone hydrolase (EC 3.1.1.45), encoded by (CCM_04801) or (CCM_06771).
- H2O + 2-Chloro-5-methyl-cis-dienelactone <-> 2-Chloro-5-methylmaleylacetate in the system. dienelactone hydrolase (EC 3.1.1.45), encoded by (CCM_04801) or (CCM_06771).

Subsystem: Toluene degradation